Lactobacillus_SEED_model (itsamit/BovineGut): Purine metabolism
Organism: an organism or community that the file does not name
47 reactions and 37 genes.
The model file names no subsystems; reactions are grouped by the subsystem or pathway that their identifiers have in BiGG, VMH, KEGG or MetaCyc, so a group may be only a fragment of its pathway.

- H2O + ATP => ADP + Phosphate + H+ in the cytosol_0. ATP phosphohydrolase (protein-secreting) (EC 3.6.1.15, 3.6.1.3, 3.6.1.5), encoded by fig|6666666.1104740.peg.1989 or fig|6666666.1104740.peg.791.
- H2O + Guanosine 3',5'-bis(diphosphate) => PPi + GDP in the cytosol_0. guanosine 3 5 bisdiphosphate 3 diphosphohydrolase (EC 3.1.7.2), encoded by fig|6666666.1104740.peg.841.
- ATP + AMP + H+ <=> 2 ADP in the cytosol_0. ATP:AMP phosphotransferase (EC 2.7.4.3), encoded by fig|6666666.1104740.peg.1587.
- GTP + trdrd => H2O + dGTP + trdox in the cytosol_0. 2 Deoxyguanosine 5 triphosphate oxydized thioredoxin 2 oxidoreductase (EC 1.17.4.2), encoded by fig|6666666.1104740.peg.1937.
- H2O + dGTP <=> Deoxyguanosine + Triphosphate in the cytosol_0. dGTP triphosphohydrolase (EC 3.1.5.1), encoded by fig|6666666.1104740.peg.1216.
- ATP + Deoxyguanosine <=> ADP + H+ + dGMP in the cytosol_0. ATP:deoxyguanosine 5'-phosphotransferase (EC 2.7.1.113), encoded by ((fig|6666666.1104740.peg.1838 or fig|6666666.1104740.peg.1724) and (fig|6666666.1104740.peg.1838 or fig|6666666.1104740.peg.1724)) or fig|6666666.1104740.peg.1838 or fig|6666666.1104740.peg.1724.
- ATP + H+ + dGMP <=> ADP + dGDP in the cytosol_0. ATP:(d)GMP phosphotransferase (EC 2.7.4.12, 2.7.4.8), encoded by fig|6666666.1104740.peg.900 or fig|6666666.1104740.peg.900.
- H2O + Adenosine <=> D-Ribose + Adenine in the cytosol_0. Adenosine ribohydrolase (EC 3.2.2.1, 3.2.2.7, 3.2.2.8), encoded by fig|6666666.1104740.peg.340 or fig|6666666.1104740.peg.846 or fig|6666666.1104740.peg.36.
- H2O + Xanthosine <=> D-Ribose + XAN in the cytosol_0. Xanthosine ribohydrolase (EC 3.2.2.1, 3.2.2.8), encoded by fig|6666666.1104740.peg.340 or fig|6666666.1104740.peg.846.
- H2O + Inosine <=> D-Ribose + HYXN in the cytosol_0. Inosine ribohydrolase (EC 3.2.2.1, 3.2.2.2, 3.2.2.8), encoded by fig|6666666.1104740.peg.846 or fig|6666666.1104740.peg.340.
- H2O + Guanosine <=> D-Ribose + Guanine in the cytosol_0. Guanosine ribohydrolase (EC 3.2.2.1, 3.2.2.8), encoded by fig|6666666.1104740.peg.846 or fig|6666666.1104740.peg.340.
- PRPP + Guanine => PPi + H+ + GMP in the cytosol_0. GMP diphosphate 5 phospho alpha D ribosyltransferase (EC 2.4.2.22, 2.4.2.7, 2.4.2.8), encoded by fig|6666666.1104740.peg.2043.
- NADPH + 2 H+ + GMP => NADP + NH3 + IMP in the cytosol_0. inosine 5 phosphate NADP plus oxidoreductase aminating (EC 1.6.6.8, 1.7.1.7), encoded by fig|6666666.1104740.peg.1861.
- GTP + L-Aspartate + IMP => Phosphate + GDP + 2 H+ + Adenylosuccinate in the cytosol_0. IMP:L-aspartate ligase (GDP-forming) (EC 6.3.4.4), encoded by fig|6666666.1104740.peg.559.
- Adenylosuccinate <=> AMP + Fumarate in the cytosol_0. N6 1 2 dicarboxyethylAMP AMP lyase fumarate forming (EC 4.3.2.2), encoded by fig|6666666.1104740.peg.1835 or fig|6666666.1104740.peg.1835.
- SAICAR <=> H+ + Fumarate + AICAR in the cytosol_0. 1 5 Phosphoribosyl 5 amino 4 N succinocarboxamide imidazole AMP lyase (EC 4.3.2.2), encoded by fig|6666666.1104740.peg.1835 or fig|6666666.1104740.peg.1835.
- 10-Formyltetrahydrofolate + AICAR <=> Tetrahydrofolate + FAICAR in the cytosol_0. 10 Formyltetrahydrofolate 5 phosphoribosyl 5 amino 4 imidazolecarboxamide formyltransferase (EC 2.1.2.3), encoded by (fig|6666666.1104740.peg.1016) and (fig|6666666.1104740.peg.1016).
- 10-Formyltetrahydrofolate + GAR <=> H+ + Tetrahydrofolate + N-Formyl-GAR in the cytosol_0. 10 Formyltetrahydrofolate 5 phosphoribosylglycinamide formyltransferase (EC 2.1.2.2), encoded by fig|6666666.1104740.peg.1015 or fig|6666666.1104740.peg.1015.
- H2O + ATP + L-Glutamine + N-Formyl-GAR => ADP + Phosphate + L-Glutamate + H+ + 5'-Phosphoribosylformylglycinamidine in the cytosol_0. 5 Phosphoribosylformylglycinamide L glutamine amido ligase ADP forming (EC 6.3.5.3), encoded by (fig|6666666.1104740.peg.1011) and (fig|6666666.1104740.peg.1010) and (fig|6666666.1104740.peg.1012).
- ATP + 5'-Phosphoribosylformylglycinamidine <=> ADP + Phosphate + H+ + AIR in the cytosol_0. 2 Formamido N1 5 phosphoribosylacetamidine cyclo ligase ADP forming (EC 6.3.3.1), encoded by fig|6666666.1104740.peg.1014 or fig|6666666.1104740.peg.1014.
- ATP + H2CO3 + AIR => 5-phosphoribosyl-5-carboxyaminoimidazole + ADP + Phosphate + 2 H+ in the cytosol_0. 5-amino-1-(5-phospho-D-ribosyl)imidazole:carbon-dioxide ligase (ADP-forming) (EC 6.3.4.18), no gene assigned.
- 5'-Phosphoribosyl-4-carboxy-5-aminoimidazole <=> H+ + 5-phosphoribosyl-5-carboxyaminoimidazole in the cytosol_0. 5-carboxyamino-1-(5-phospho-D-ribosyl)imidazole carboxymutase (EC 5.4.99.18), no gene assigned.
- H2O + IMP <=> FAICAR in the cytosol_0. IMP 1,2-hydrolase (decyclizing) (EC 2.1.2.3, 3.5.4.10), encoded by (fig|6666666.1104740.peg.1016) and (fig|6666666.1104740.peg.1016).
- H2O + NAD + IMP <=> NADH + H+ + XMP in the cytosol_0. IMP:NAD+ oxidoreductase (EC 1.1.1.205), encoded by fig|6666666.1104740.peg.694.
- H2O + XMP <=> Phosphate + Xanthosine in the cytosol_0. Xanthosine 5'-phosphate phosphohydrolase (EC 3.1.3.5), no gene assigned.
- ATP + NH3 + XMP => PPi + AMP + 3 H+ + GMP in the cytosol_0. Xanthosine-5'-phosphate:ammonia ligase (AMP-forming) (EC 6.3.4.1, 6.3.5.2), no gene assigned.
- ATP + H+ + GMP <=> ADP + GDP in the cytosol_0. ATP GMP phosphotransferase (EC 2.7.4.8), encoded by fig|6666666.1104740.peg.900 or fig|6666666.1104740.peg.900.
- PRPP + HYXN => PPi + H+ + IMP in the cytosol_0. IMP diphosphate phospho D ribosyltransferase (EC 2.4.2.8), encoded by fig|6666666.1104740.peg.2043.
- H2O + NAD + HYXN <=> NADH + H+ + XAN in the cytosol_0. hypoxanthine:NAD+ oxidoreductase (EC 1.17.1.4), no gene assigned.
- PRPP + XAN => PPi + H+ + XMP in the cytosol_0. XMP:pyrophosphate phosphoribosyltransferase (EC 2.4.2.22, 2.4.2.8), encoded by fig|6666666.1104740.peg.2043 or fig|6666666.1104740.peg.1192.
- PRPP + Adenine <=> PPi + AMP + H+ in the cytosol_0. AMP diphosphate phospho D ribosyltransferase (EC 2.4.2.7, 2.4.2.8), encoded by fig|6666666.1104740.peg.1094.
- H2O + H+ + Adenine => NH3 + HYXN in the cytosol_0. Adenine aminohydrolase (EC 3.5.4.2), no gene assigned.
- H2O + L-Glutamine + PRPP => PPi + L-Glutamate + H+ + 5-Phosphoribosylamine in the cytosol_0. 5 phosphoribosylamine diphosphate phospho alpha D ribosyltransferase glutamate amidating (EC 2.4.2.14), encoded by fig|6666666.1104740.peg.1013.
- ATP + Glycine + 5-Phosphoribosylamine => ADP + Phosphate + H+ + GAR in the cytosol_0. 5-Phospho-D-ribosylamine:glycine ligase (ADP-forming) (EC 6.3.4.13), encoded by fig|6666666.1104740.peg.1017.
- ATP + L-Aspartate + 5'-Phosphoribosyl-4-carboxy-5-aminoimidazole => ADP + Phosphate + H+ + SAICAR in the cytosol_0. 1 5 Phosphoribosyl 5 amino 4 carboxyimidazole L aspartate ligase ADP forming (EC 6.3.2.6), encoded by fig|6666666.1104740.peg.1009 or fig|6666666.1104740.peg.1014.
- H2O + ADPribose => AMP + 2 H+ + ribose-5-phosphate in the cytosol_0. ADPribose ribophosphohydrolase (EC 3.6.1.-, 3.6.1.13, 3.6.1.21), encoded by fig|6666666.1104740.peg.316.
- ATP + Deoxyadenosine <=> ADP + H+ + dAMP in the cytosol_0. ATP:deoxyadenosine 5'-phosphotransferase (EC 2.7.1.76), encoded by (fig|6666666.1104740.peg.1724 or fig|6666666.1104740.peg.1838) and (fig|6666666.1104740.peg.1838 or fig|6666666.1104740.peg.1724).
- ATP + H+ + dAMP <=> ADP + dADP in the cytosol_0. ATP dAMP phosphotransferase (EC 2.7.4.11, 2.7.4.3), encoded by fig|6666666.1104740.peg.1587.
- ADP + trdrd => H2O + dADP + trdox in the cytosol_0. 2 Deoxyadenosine 5 diphosphate oxidized thioredoxin 2 oxidoreductase (EC 1.17.4.1), encoded by (fig|6666666.1104740.peg.994 or fig|6666666.1104740.peg.995) and (fig|6666666.1104740.peg.996) and (fig|6666666.1104740.peg.997).
- ATP + GTP <=> AMP + 2 H+ + Guanosine 5'-triphosphate,3'-diphosphate in the cytosol_0. ATP GTP 3 diphosphotransferase (EC 2.7.6.5), encoded by fig|6666666.1104740.peg.841 or fig|6666666.1104740.peg.1947.
- ATP => PPi + H+ + cAMP in the cytosol_0. ATP diphosphate lyase cyclizing 3 5 cyclic AMP forming (EC 4.6.1.1), encoded by fig|6666666.1104740.peg.1894 or fig|6666666.1104740.peg.1894.
- ATP + Adenosine <=> ADP + AMP + H+ in the cytosol_0. ATP:adenosine 5'-phosphotransferase (EC 2.7.1.20, 2.7.1.74), encoded by fig|6666666.1104740.peg.1062.
- GDP + trdrd => H2O + dGDP + trdox in the cytosol_0. 2 Deoxyguanosine 5 diphosphate oxidized thioredoxin 2 oxidoreductase (EC 1.17.4.1), encoded by (fig|6666666.1104740.peg.994 or fig|6666666.1104740.peg.995) and (fig|6666666.1104740.peg.996) and (fig|6666666.1104740.peg.997).
- H2O + 5-Hydroxyisourate => H+ + 5-Hydroxy-2-oxo-4-ureido-2,5-dihydro-1H-imidazole-5-carboxylate in the cytosol_0. 5-Hydroxyisourate amidohydrolase (EC 3.5.2.17), encoded by fig|6666666.1104740.peg.1306.
- 5-Hydroxy-2-oxo-4-ureido-2,5-dihydro-1H-imidazole-5-carboxylate => CO2 + (R)-Allantoin in the cytosol_0. rxn04457, encoded by unknown gene.
- ATP + trdrd => H2O + dATP + trdox in the cytosol_0. 2 Deoxyadenosine 5 triphosphate oxydized thioredoxin 2 oxidoreductase (EC 1.17.4.2), encoded by fig|6666666.1104740.peg.1937.
- ATP + CO2 + NH3 <=> ADP + 2 H+ + Carbamoylphosphate in the cytosol_0. ATP:carbamate phosphotransferase (EC 2.7.2.2), no gene assigned.

Genes: fig|6666666.1104740.peg.2043, fig|6666666.1104740.peg.1989, fig|6666666.1104740.peg.791, fig|6666666.1104740.peg.1835, fig|6666666.1104740.peg.841, fig|6666666.1104740.peg.1861, fig|6666666.1104740.peg.1587, fig|6666666.1104740.peg.1937, fig|6666666.1104740.peg.1838, fig|6666666.1104740.peg.1724, fig|6666666.1104740.peg.340, fig|6666666.1104740.peg.846, fig|6666666.1104740.peg.36, fig|6666666.1104740.peg.1094, fig|6666666.1104740.peg.1013, fig|6666666.1104740.peg.559, fig|6666666.1104740.peg.1216, fig|6666666.1104740.peg.900, fig|6666666.1104740.peg.1009, fig|6666666.1104740.peg.1014, fig|6666666.1104740.peg.1192, fig|6666666.1104740.peg.1016, fig|6666666.1104740.peg.316, fig|6666666.1104740.peg.1017, fig|6666666.1104740.peg.994, fig|6666666.1104740.peg.995, fig|6666666.1104740.peg.996, fig|6666666.1104740.peg.997, fig|6666666.1104740.peg.1947, fig|6666666.1104740.peg.1894, fig|6666666.1104740.peg.694, fig|6666666.1104740.peg.1011, fig|6666666.1104740.peg.1010, fig|6666666.1104740.peg.1012, fig|6666666.1104740.peg.1062, fig|6666666.1104740.peg.1306, fig|6666666.1104740.peg.1015